blankName (saracardoso/Metabolic_Models): Phosphatidylinositol phosphate metabolism
Organism: Homo sapiens
8 reactions and 9 genes.

reaction | equation | compartment | EC | gene rule | PMID
MAR02782: Phosphatidylinositol-3,4-Bisphosphate 4-Phosphatase | H2O + phosphatidylinositol-4,5-bisphosphate → 1-phosphatidyl-1D-myo-inositol-5-phosphate + Pi | nucleus | 3.1.3.66 | - | 11756679, 7556092, 7567999, 9295334, 9356448 Closed in the default model.
MAR02784: Phosphatidylinositol-3,4,5-Trisphosphate 3-Phosphatase | 1-phosphatidyl-1D-myo-inositol-5-phosphate + H2O → PI pool + Pi | nucleus | 3.1.3.67 | - | 7556092, 9367831 Closed in the default model.
MAR03779: Phospholipase D | H2O + PI pool → H+ + inositol + phosphatidate-LD-PI pool | cytosol | 3.1.4.4 | PLD2 | 3135804
MAR03786: Phospholipase D | H2O + PI pool → H+ + inositol + phosphatidate-LD-PI pool | endoplasmic reticulum | 3.1.4.4 | PLD1 | 3135804 Closed in the default model.
MAR02781: Phosphatidylinositol-3,4-Bisphosphate 4-Phosphatase | H2O + phosphatidylinositol-4,5-bisphosphate → Pi + 1-phosphatidyl-1D-myo-inositol-5-phosphate | mitochondria | 3.1.3.66 | OXSM | 11756679, 7556092, 7567999, 9295334, 9356448 Closed in the default model.
MAR03303: 1-Phosphatidylinositol 4-Kinase | ATP + 1-phosphatidyl-1D-myo-inositol-5-phosphate → ADP + H+ + phosphatidylinositol-4,5-bisphosphate | mitochondria | 2.7.1.67 | PI4KB or PI4KA | 10358929, 11493657, 7961848, 9211928 Closed in the default model.
MAR03004: 1-Phosphatidylinositol-4-Phosphate 5-Kinase | ATP + phosphatidylinositol-3,5-bisphosphate → ADP + H+ + phosphatidylinositol-3,4,5-trisphosphate | endoplasmic reticulum | 2.7.1.68 | PIP4K2A or PIP4K2C or PIP4K2B | 10231032, 10358929, 11493657, 9211928
MAR03776: Phosphatidylinositol-3,4,5-Trisphosphate 3-Phosphatase | H2O + phosphatidylinositol-3,4,5-trisphosphate ⇌ phosphatidylinositol-3,5-bisphosphate + Pi | endoplasmic reticulum | 3.1.3.67 | TPTE2 | 7556092

Genes: OXSM, PIP4K2A, PIP4K2C, PIP4K2B, PI4KB, PI4KA, TPTE2, PLD2, PLD1